Bisphenol degradation in Clostridium cellulovorans (strain ATCC 35296 / DSM 3052 / OCM 3 / 743B)
Subsystem of Path2Models BMID000000141134, a genome-scale metabolic model of Clostridium cellulovorans (strain ATCC 35296 / DSM 3052 / OCM 3 / 743B). It holds 1 reaction and 1 gene.
The model assigns no subsystems; reactions are grouped by the KEGG pathway of their KEGG reaction, so a group may be only a fragment of its pathway. Arrows are two-way because the pipeline did not curate directions.

1. R06891 (MNXR16972_i), EC 1.1.1.-
   H(+) + NADH(2-) + 4'-hydroxyacetophenone <=> 4-(1-hydroxyethyl)phenol + NAD(+)  (intracellular)
   Genes: Clocel_1140